Propanoate metabolism in Rickettsia rickettsii str. Brazil
Subsystem of Path2Models BMID000000140904, a genome-scale metabolic model of Rickettsia rickettsii str. Brazil. It holds 3 reactions and 4 genes.
The model assigns no subsystems; reactions are grouped by the KEGG pathway of their KEGG reaction, so a group may be only a fragment of its pathway. Arrows are two-way because the pipeline did not curate directions.

1. Propanoyl-CoA:carbon-dioxide ligase (ADP-forming) (MNXR4384_i), EC 6.4.1.3
   H(+) + (S)-methylmalonyl-CoA(5-) + ADP + phosphate ⇌ ATP + bicarbonate + propionyl-CoA(4-)  (intracellular)
   Genes: RPN_01715 or RPN_01720

2. Succinate:CoA ligase (ADP-forming) (MNXR4958_i), EC 6.2.1.4, 6.2.1.5
   ADP + phosphate + succinyl-CoA(5-) ⇌ CoA + succinate(2-) + ATP  (intracellular)
   Genes: RPN_03555 or RPN_03560

3. Succinate:CoA ligase (GDP-forming) (MNXR55927_i), EC 6.2.1.4
   H(+) + CoA + succinate(2-) + GTP ⇌ GDP(2-) + phosphate + succinyl-CoA(5-)  (intracellular)
   Genes: RPN_03555 or RPN_03560

Genes: RPN_03555, RPN_03560, RPN_01715, RPN_01720